One subsystem of Eubacterium_rectale_M104_1_kbase_refined (hzauzqy/Exogenous-Nutrients), a genome-scale metabolic model of an organism or community that the file does not name: 7 reactions and 5 genes.

- D-glucuronate ⇌ D-Fructuronate in the cytosol. glucuronate isomerase (D-glucuronate) (EC 5.3.1.12), encoded by Eubacterium_rectale_M104_1.fna_assembly.RAST.CDS.981.
- D-Mannonate + Nicotinamide adenine dinucleotide ⇌ D-Fructuronate + proton + Nicotinamide adenine dinucleotide - reduced in the cytosol. Mannonate oxidoreductase (EC 1.1.1.57), encoded by Eubacterium_rectale_M104_1.fna_assembly.RAST.CDS.984.
- D-Galacturonate ⇌ D-Tagaturonate in the cytosol. glucuronate isomerase (D-galacturonate) (EC 5.3.1.12), encoded by Eubacterium_rectale_M104_1.fna_assembly.RAST.CDS.981.
- D-Mannonate → 2-Dehydro-3-deoxy-D-gluconate + Water in the cytosol. D-mannonate hydrolyase (EC 4.2.1.8), encoded by Eubacterium_rectale_M104_1.fna_assembly.RAST.CDS.985.
- 2-Dehydro-3-deoxy-D-gluconate + ATP → 2-Dehydro-3-deoxy-D-gluconate 6-phosphate + ADP + proton in the cytosol. 2-dehydro-3-deoxygluconokinase (EC 2.7.1.178, 2.7.1.45), encoded by Eubacterium_rectale_M104_1.fna_assembly.RAST.CDS.980.
- L-Ribulose 5-phosphate ⇌ D-xylulose 5-phosphate(2-) in the cytosol. L-ribulose-phosphate 4-epimerase (EC 5.1.3.4), encoded by Eubacterium_rectale_M104_1.fna_assembly.RAST.CDS.2389.
- aldehydo-D-xylose ⇌ D-xylulose in the cytosol. xylose isomerase (EC 5.3.1.5), no gene assigned.

Subsystem: Pentose and glucuronate interconversions